Valine, leucine, and isoleucine metabolism in Lactobacillus iners DSM 13335
Subsystem of AGORA2 Lactobacillus iners DSM 13335, a genome-scale metabolic model of Lactobacillus iners DSM 13335, version 2.01. It holds 4 reactions and 1 gene.
Reactions are grouped by the subsystem they have in other AGORA2 strains.

1. L-leucine:NAD+ oxidoreductase(deaminating) (LLEUDr), EC 1.4.1.9
   Water + L-leucine + Nicotinamide adenine dinucleotide ⇌ 4-methyl-2-oxopentanoate + proton + Nicotinamide adenine dinucleotide - reduced + Ammonium  (cytoplasm)

2. 2-oxoisovalerate dehydrogenase (acylating; 4-methyl-2-oxopentaoate) (OIVD1r), EC 1.2.1.25
   4-methyl-2-oxopentanoate + Coenzyme A + Nicotinamide adenine dinucleotide ⇌ Carbon dioxide + Isovaleryl-CoA + Nicotinamide adenine dinucleotide - reduced  (cytoplasm)

3. 2-Methylacetyl-CoA thiolase (MACCOAT), EC 2.3.1.16
   2-methylacetoacetyl-CoA(4-) + Coenzyme A → Acetyl-CoA + Propanoyl-CoA  (cytoplasm)
   Genes: g.2008.peg.350

4. 2-oxoisovalerate dehydrogenase (acylating; 3-methyl-2-oxopentanoate) (OIVD3), EC 1.2.1.25
   3-methyl-2-oxopentanoate + Coenzyme A + Nicotinamide adenine dinucleotide → 2-methylbutanoyl-CoA(4-) + Carbon dioxide + Nicotinamide adenine dinucleotide - reduced  (cytoplasm)